CLasA4_M15 (cristalzucsd/Liberibacter): Transport
Organism: an organism or community that the file does not name
149 reactions and 44 genes.

1. Ketogluconate transport via diffusion  extracellular to periplasm (2DHGLCNtex)
   2-Dehydro-D-gluconate [extracellular space] <-> 2-Dehydro-D-gluconate [periplasm]

2. 2DHGLCNkt tpp (2DHGLCNkt_tpp)
   2-Dehydro-D-gluconate [periplasm] + H+ [periplasm] -> H+ [cytosol] + 2-Dehydro-D-gluconate [cytosol]
   Genes: VBICanLib130745_0773

3. DHCINM transport via diffusion  extracellular to periplasm (34DHCINMtex)
   3,4-Dihydroxy-trans-cinnamate [extracellular space] <-> 3,4-Dihydroxy-trans-cinnamate [periplasm]

4. DHCINM transport via diffusion   periplasm (34DHCINMtpp)
   3,4-Dihydroxy-trans-cinnamate [periplasm] <-> 3,4-Dihydroxy-trans-cinnamate [cytosol]

5. 3OXOADPt LPAREN ex RPAREN (3OXOADPt_ex)
   3-Oxoadipate [extracellular space] <-> 3-Oxoadipate [periplasm]

6. 4-Hydroxybenzoate transport (extracellular) (4HBZtex)
   4-Hydroxybenzoate [extracellular space] <-> 4-Hydroxybenzoate [periplasm]

7. 4-aminobutyrate transport via diffusion (extracellular to periplasm) (ABUTtex)
   4-Aminobutanoate [extracellular space] <-> 4-Aminobutanoate [periplasm]

8. 4-aminobutyrate transport in via proton symport (periplasm) (ABUTt2pp)
   H+ [periplasm] + 4-Aminobutanoate [periplasm] -> H+ [cytosol] + 4-Aminobutanoate [cytosol]

9. Cisaconitat transport via diffusion extracellular to periplasm (ACONCtex)
   Cis-Aconitate [extracellular space] <-> Cis-Aconitate [periplasm]

10. Acetate transport via diffusion (extracellular to periplasm) (ACtex)
   Acetate [extracellular space] <-> Acetate [periplasm]

11. Acetate reversible transport via proton symport (periplasm) (ACt2rpp)
   H+ [periplasm] + Acetate [periplasm] -> H+ [cytosol] + Acetate [cytosol]
   Genes: VBICanLib130745_0297

12. Alpha-ketoglutarate transport via diffusion (extracellular to periplasm) (AKGtex)
   2-Oxoglutarate [extracellular space] <-> 2-Oxoglutarate [periplasm]

13. 2-oxoglutarate reversible transport via symport (periplasm) (AKGt2rpp)
   H+ [periplasm] + 2-Oxoglutarate [periplasm] <-> H+ [cytosol] + 2-Oxoglutarate [cytosol]

14. L-alanine transport via diffusion (extracellular to periplasm) (ALAtex)
   L-Alanine [extracellular space] <-> L-Alanine [periplasm]

15. L-arginine transport via diffusion (extracellular to periplasm) (ARGtex)
   L-Arginine [extracellular space] <-> L-Arginine [periplasm]

16. Arginine/ornithine antiporter (periplasm) (ARGORNt7pp)
   Ornithine [cytosol] + L-Arginine [periplasm] <-> L-Arginine [cytosol] + Ornithine [periplasm]

17. Ornithine transport via diffusion (extracellular to periplasm) (ORNtex)
   Ornithine [extracellular space] <-> Ornithine [periplasm]

18. L-arginine transport via ABC system (periplasm) (ARGabcpp), EC 3.6.3.21
   ATP [cytosol] + H2O [cytosol] + L-Arginine [periplasm] -> H+ [cytosol] + ADP [cytosol] + Phosphate [cytosol] + L-Arginine [cytosol]
   Genes: ((VBICanLib130745_1064) and (VBICanLib130745_0058)) or ((VBICanLib130745_1063) and (VBICanLib130745_1064) and (VBICanLib130745_0058) and (VBICanLib130745_0057))

19. L-aspartate transport via diffusion (extracellular to periplasm) (ASPtex)
   L-Aspartate [extracellular space] <-> L-Aspartate [periplasm]

20. L-aspartate transport via ABC system (periplasm) (ASPabcpp), EC 3.6.3.21
   ATP [cytosol] + H2O [cytosol] + L-Aspartate [periplasm] -> H+ [cytosol] + ADP [cytosol] + Phosphate [cytosol] + L-Aspartate [cytosol]
   Genes: (VBICanLib130745_0057 and VBICanLib130745_0056 and VBICanLib130745_1063) or (VBICanLib130745_1064)

21. Aspartate transport via proton symport (2 H) (periplasm) (ASPt2_2pp)
   2 H+ [periplasm] + L-Aspartate [periplasm] -> 2 H+ [cytosol] + L-Aspartate [cytosol]
   Genes: VBICanLib130745_0297

22. Catechol transport via diffusion  extracellular to periplasm (CATECHOLtex)
   Catechol [extracellular space] <-> Catechol [periplasm]

23. Catechol transport via diffusion   periplasm (CATECHOLtpp)
   Catechol [periplasm] <-> Catechol [cytosol]

24. Choline transport via diffusion (extracellular to periplasm) (CHLtex)
   Choline [extracellular space] <-> Choline [periplasm]

25. Choline transport via ABC system (periplasm) (CHLabcpp)
   ATP [cytosol] + H2O [cytosol] + Choline [periplasm] -> H+ [cytosol] + ADP [cytosol] + Phosphate [cytosol] + Choline [cytosol]
   Genes: (VBICanLib130745_0244 and VBICanLib130745_0243) or (VBICanLib130745_0541) or (VBICanLib130745_0653) or (VBICanLib130745_0691)

26. CHOLS LPAREN ex RPAREN (CHOLS_ex)
   Choline sulfate [extracellular space] <-> Choline sulfate [periplasm]
   Genes: VBICanLib130745_0382

27. Citrate transport via diffusion (extracellular to periplasm) (CITtex)
   Citrate [extracellular space] <-> Citrate [periplasm]
   Genes: VBICanLib130745_0840

28. Citrate proton symport periplasm (CITt_kt)
   H+ [periplasm] + Citrate [periplasm] <-> H+ [cytosol] + Citrate [cytosol]

29. CO2 transport via diffusion (extracellular to periplasm) (CO2tex)
   CO2 [extracellular space] <-> CO2 [periplasm]

30. CO2 transporter via diffusion (periplasm) (CO2tpp)
   CO2 [periplasm] <-> CO2 [cytosol]

31. Cobalt (Co+2) transport via diffusion (extracellular to periplasm) (COBALT2tex)
   Co2+ [extracellular space] <-> Co2+ [periplasm]
   Genes: VBICanLib130745_0652

32. Cobalt transport in via permease (no H+) (COBALT2tpp)
   Co2+ [periplasm] -> Co2+ [cytosol]
   Genes: VBICanLib130745_0652

33. Conyferyl alcohol transport via diffusion  extracellular to periplasm (CONFRLtex)
   Coniferol [extracellular space] <-> Coniferol [periplasm]

34. Conyferyl alcohol transport via diffusion   periplasm (CONFRLtpp)
   Coniferol [periplasm] <-> Coniferol [cytosol]

35. L-carnitine transport via ABC system (periplasm) (CRNabcpp)
   ATP [cytosol] + H2O [cytosol] + L-Carnitine [periplasm] -> H+ [cytosol] + ADP [cytosol] + Phosphate [cytosol] + L-Carnitine [cytosol]
   Genes: VBICanLib130745_0501

36. L-cysteine transport via diffusion (extracellular to periplasm) (CYStex)
   L-Cysteine [extracellular space] <-> L-Cysteine [periplasm]

37. L-cysteine uptake via ABC system (periplasm) (CYSabcpp), EC 3.6.3.21
   ATP [cytosol] + H2O [cytosol] + L-Cysteine [periplasm] -> H+ [cytosol] + ADP [cytosol] + Phosphate [cytosol] + L-Cysteine [cytosol]
   Genes: VBICanLib130745_0719 and VBICanLib130745_0753

38. Decanoate transport via diffusion (extracellular to periplasm) (DCAtex)
   Decanoate (n-C10:0) [extracellular space] <-> Decanoate (n-C10:0) [periplasm]

39. Fatty acid (dodecanoate) transport via facilitated irreversible diffusion (extracellular to periplasm) (DDCAtexi)
   Dodecanoate (n-C12:0) [extracellular space] <-> Dodecanoate (n-C12:0) [periplasm]

40. D-lactate transport via diffusion (extracellular to periplasm) (D_LACtex)
   D-Lactate [extracellular space] <-> D-Lactate [periplasm]

41. D-lactate transport via proton symport (periplasm) (D_LACt2pp)
   H+ [periplasm] + D-Lactate [periplasm] <-> H+ [cytosol] + D-Lactate [cytosol]

42. Ethanesulfonate transport via diffusion (extracellular to periplasm) (ETHSO3tex)
   Ethanesulfonate [extracellular space] <-> Ethanesulfonate [periplasm]

43. Ethanesulfonate transport via ABC system (periplasm) (ETHSO3abcpp)
   ATP [cytosol] + H2O [cytosol] + Ethanesulfonate [periplasm] -> H+ [cytosol] + ADP [cytosol] + Phosphate [cytosol] + Ethanesulfonate [cytosol]
   Genes: VBICanLib130745_0653 and VBICanLib130745_0652 and VBICanLib130745_0787

44. Iron (II) transport via ABC system (FE2abc)
   ATP [cytosol] + H2O [cytosol] + Fe2+ [extracellular space] -> H+ [cytosol] + ADP [cytosol] + Phosphate [cytosol] + Fe2+ [cytosol]
   Genes: (VBICanLib130745_0243) or (VBICanLib130745_0691 and VBICanLib130745_0690 and VBICanLib130745_0687)

45. Iron  II  transport (FE2t)
   Fe2+ [extracellular space] <-> Fe2+ [cytosol]

46. Ferulate transport via diffusion  extracellular to periplasm (FERtex)
   Ferulate [extracellular space] <-> Ferulate [periplasm]
   Genes: VBICanLib130745_0501

47. Ferulate transport via diffusion   periplasm (FERtpp)
   Ferulate [periplasm] <-> Ferulate [cytosol]
   Genes: VBICanLib130745_0501

48. Fumarate transport via diffusion (extracellular to periplasm) (FUMtex)
   Fumarate [extracellular space] <-> Fumarate [periplasm]
   Genes: VBICanLib130745_0077

49. Fumarate transport via proton symport (2 H) (periplasm) (FUMt2_2pp)
   2 H+ [periplasm] + Fumarate [periplasm] -> 2 H+ [cytosol] + Fumarate [cytosol]
   Genes: VBICanLib130745_0297

50. Gallate outer membrane porin transport (GAt1)
   Gallic acid [extracellular space] <-> Gallic acid [periplasm]

51. GAproton symport transport (GAt2pp)
   H+ [periplasm] + Gallic acid [periplasm] <-> H+ [cytosol] + Gallic acid [cytosol]

52. D-gluconate transport via diffusion (extracellular to periplasm) (GLCNtex)
   D-Gluconate [extracellular space] <-> D-Gluconate [periplasm]

53. D-gluconate transport via proton symport, reversible (periplasm) (GLCNt2rpp)
   H+ [periplasm] + D-Gluconate [periplasm] <-> H+ [cytosol] + D-Gluconate [cytosol]
   Genes: VBICanLib130745_0254

54. D-glucose transport via ABC system (periplasm) (GLCabcpp), EC 3.6.3.17
   ATP [cytosol] + H2O [cytosol] + D-Glucose [periplasm] -> H+ [cytosol] + ADP [cytosol] + Phosphate [cytosol] + D-Glucose [cytosol]
   Genes: (VBICanLib130745_0058) or (VBICanLib130745_0243) or (VBICanLib130745_0691)

55. L-glutamate transport via diffusion (extracellular to periplasm) (GLUtex)
   L-Glutamate [extracellular space] <-> L-Glutamate [periplasm]

56. L-glutamate transport via ABC system (periplasm) (GLUabcpp), EC 3.6.3.21
   ATP [cytosol] + H2O [cytosol] + L-Glutamate [periplasm] -> H+ [cytosol] + ADP [cytosol] + Phosphate [cytosol] + L-Glutamate [cytosol]
   Genes: VBICanLib130745_0071

57. Na+/glutamate symport (periplasm) (GLUt4pp)
   L-Glutamate [periplasm] + Sodium [periplasm] -> L-Glutamate [cytosol] + Sodium [cytosol]
   Genes: VBICanLib130745_0907

58. Glyceraldehyde transport via diffusion (extracellular to periplasm) (GLYALDtex)
   D-Glyceraldehyde [extracellular space] <-> D-Glyceraldehyde [periplasm]
   Genes: (VBICanLib130745_0410) or (VBICanLib130745_0057)

59. Glycine betaine transport via diffusion (extracellular to periplasm) (GLYBtex)
   Glycine betaine [extracellular space] <-> Glycine betaine [periplasm]

60. Glycolate transport via diffusion (extracellular to periplasm) (GLYCLTtex)
   Glycolate [extracellular space] <-> Glycolate [periplasm]
   Genes: (VBICanLib130745_0569) or (VBICanLib130745_1002) or (VBICanLib130745_1004) or (VBICanLib130745_0569) or (VBICanLib130745_1002) or (VBICanLib130745_1004)

61. Glycolate transport via proton symport, reversible (periplasm) (GLYCLTt2rpp)
   H+ [periplasm] + Glycolate [periplasm] <-> H+ [cytosol] + Glycolate [cytosol]
   Genes: (VBICanLib130745_0569) or (VBICanLib130745_1002) or (VBICanLib130745_1004) or (VBICanLib130745_0569) or (VBICanLib130745_1002) or (VBICanLib130745_1004)

62. Glycerol transport via diffusion (extracellular to periplasm) (GLYCtex)
   Glycerol [extracellular space] <-> Glycerol [periplasm]

63. Glycine transport via diffusion (extracellular to periplasm) (GLYtex)
   Glycine [extracellular space] <-> Glycine [periplasm]

64. Glycine transport via ABC system (GLYabcpp)
   ATP [cytosol] + H2O [cytosol] + Glycine [periplasm] <-> H+ [cytosol] + ADP [cytosol] + Phosphate [cytosol] + Glycine [cytosol]
   Genes: ((VBICanLib130745_0057) and (VBICanLib130745_0055) and (VBICanLib130745_0056) and (VBICanLib130745_0058)) or (VBICanLib130745_0541) or (VBICanLib130745_0691)

65. H2O transport via diffusion (extracellular to periplasm) (H2Otex)
   H2O [extracellular space] <-> H2O [periplasm]

66. H2O transport via diffusion (periplasm) (H2Otpp)
   H2O [periplasm] <-> H2O [cytosol]

67. Hydrogen transport via diffusion (extracellular to periplasm) (H2tex)
   Hydrogen [extracellular space] <-> Hydrogen [periplasm]

68. Hydrogen transport diffusion (periplasm) (H2tpp)
   Hydrogen [periplasm] <-> Hydrogen [cytosol]

69. Bicarbonate transport (Na/HCO3 cotransport) (HCO3_NAt)
   Bicarbonate [extracellular space] + Sodium [extracellular space] <-> Bicarbonate [cytosol] + Sodium [cytosol]
   Genes: VBICanLib130745_0858

70. Hexadecanoate transport via facilitated irreversible diffusion (extracellular to periplasm) (HDCAtexi)
   Hexadecanoate (n-C16:0) [extracellular space] <-> Hexadecanoate (n-C16:0) [periplasm]

71. L-histidine transport via diffusion (extracellular to periplasm) (HIStex)
   L-Histidine [extracellular space] <-> L-Histidine [periplasm]

72. L-histidine transport via ABC system (periplasm) (HISabcpp), EC 3.6.3.21
   ATP [cytosol] + H2O [cytosol] + L-Histidine [periplasm] -> H+ [cytosol] + ADP [cytosol] + Phosphate [cytosol] + L-Histidine [cytosol]
   Genes: VBICanLib130745_0549

73. Hexanoate transport via diffusion (extracellular to periplasm) (HXAtex)
   Hexanoate (n-C6:0) [extracellular space] <-> Hexanoate (n-C6:0) [periplasm]
   Genes: VBICanLib130745_0858

74. Proton transport via diffusion (extracellular to periplasm) (Htex)
   H+ [extracellular space] <-> H+ [periplasm]

75. Citrate transport via diffusion extracellular to periplasm (ICITtex)
   Isocitrate [extracellular space] <-> Isocitrate [periplasm]
   Genes: VBICanLib130745_0909

76. ICITt kt (ICITt_kt)
   H+ [periplasm] + Isocitrate [periplasm] <-> H+ [cytosol] + Isocitrate [cytosol]

77. L-isoleucine transport via diffusion (extracellular to periplasm) (ILEtex)
   L-Isoleucine [extracellular space] <-> L-Isoleucine [periplasm]

78. L-isoleucine transport via ABC system (periplasm) (ILEabcpp)
   ATP [cytosol] + H2O [cytosol] + L-Isoleucine [periplasm] -> H+ [cytosol] + ADP [cytosol] + Phosphate [cytosol] + L-Isoleucine [cytosol]
   Genes: VBICanLib130745_0909

79. Isethionate transport via diffusion (extracellular to periplasm) (ISETACtex)
   Isethionic acid [extracellular space] <-> Isethionic acid [periplasm]
   Genes: VBICanLib130745_0653

80. Isethionate transport via ABC system (periplasm) (ISETACabcpp)
   ATP [cytosol] + H2O [cytosol] + Isethionic acid [periplasm] -> H+ [cytosol] + ADP [cytosol] + Phosphate [cytosol] + Isethionic acid [cytosol]
   Genes: (VBICanLib130745_0055) or (VBICanLib130745_0057) or (VBICanLib130745_0058)

81. L-leucine transport via diffusion (extracellular to periplasm) (LEUtex)
   L-Leucine [extracellular space] <-> L-Leucine [periplasm]

82. L-leucine transport via ABC system (periplasm) (LEUabcpp)
   ATP [cytosol] + H2O [cytosol] + L-Leucine [periplasm] -> H+ [cytosol] + ADP [cytosol] + Phosphate [cytosol] + L-Leucine [cytosol]
   Genes: VBICanLib130745_0909 and VBICanLib130745_1112

83. L-lactate transport via diffusion (extracellular to periplasm) (L_LACtex)
   L-Lactate [extracellular space] <-> L-Lactate [periplasm]

84. L-lactate reversible transport via proton symport (periplasm) (L_LACt2rpp)
   H+ [periplasm] + L-Lactate [periplasm] <-> H+ [cytosol] + L-Lactate [cytosol]

85. Malate transport via diffusion (extracellular to periplasm) (MALtex)
   L-Malate [extracellular space] <-> L-Malate [periplasm]

86. Malate transport via proton symport (2 H) (periplasm) (MALt2_2pp)
   2 H+ [periplasm] + L-Malate [periplasm] -> 2 H+ [cytosol] + L-Malate [cytosol]
   Genes: VBICanLib130745_0297

87. L-methionine transport via diffusion (extracellular to periplasm) (METtex)
   L-Methionine [extracellular space] <-> L-Methionine [periplasm]

88. L-methionine transport via ABC system (periplasm) (METabcpp)
   ATP [cytosol] + H2O [cytosol] + L-Methionine [periplasm] -> H+ [cytosol] + ADP [cytosol] + Phosphate [cytosol] + L-Methionine [cytosol]
   Genes: (VBICanLib130745_0019) or (VBICanLib130745_0057) or (VBICanLib130745_0056) or (VBICanLib130745_0055) or (VBICanLib130745_0058) or (VBICanLib130745_0541) or (VBICanLib130745_0691) or (VBICanLib130745_0801) or (VBICanLib130745_0850)

89. Methanesulfonate transport via diffusion (extracellular to periplasm) (MSO3tex)
   Methanesulfonate [extracellular space] <-> Methanesulfonate [periplasm]

90. Methanesulfonate transport via ABC system (periplasm) (MSO3abcpp)
   ATP [cytosol] + H2O [cytosol] + Methanesulfonate [periplasm] -> H+ [cytosol] + ADP [cytosol] + Phosphate [cytosol] + Methanesulfonate [cytosol]
   Genes: VBICanLib130745_0652

91. Xylt1 (M_Xylt1)
   M-Xylene [extracellular space] <-> M-Xylene [periplasm]

92. XYLtpp (M_XYLtpp)
   M-Xylene [periplasm] <-> M-Xylene [cytosol]

93. Nicotinic acid transport via diffusion (extracellular to periplasm) (NACtex)
   Nicotinate [extracellular space] <-> Nicotinate [periplasm]

94. Nicotinic acid transport via proton symport  periplasm (NACt1pp)
   H+ [periplasm] + Nicotinate [periplasm] <-> H+ [cytosol] + Nicotinate [cytosol]

95. Sodium proton antiporter (H:NA is 1.5) (periplasm) (NAt3_1p5pp)
   3 H+ [periplasm] + 2 Sodium [cytosol] -> 3 H+ [cytosol] + 2 Sodium [periplasm]

96. Sodium proton antiporter (H:NA is 2) (periplasm) (NAt3_2pp)
   2 H+ [periplasm] + Sodium [cytosol] -> 2 H+ [cytosol] + Sodium [periplasm]
   Genes: VBICanLib130745_0269

97. Sodium transport via diffusion (extracellular to periplasm) (NAtex)
   Sodium [extracellular space] <-> Sodium [periplasm]

98. Ammonia transport via diffusion (extracellular to periplasm) (NH4tex)
   Ammonium [extracellular space] <-> Ammonium [periplasm]

99. Ammonia reversible transport (periplasm) (NH4tpp)
   Ammonium [periplasm] <-> Ammonium [cytosol]

100. Nickel transport via diffusion (extracellular to periplasm) (NI2tex)
   Nickel [extracellular space] <-> Nickel [periplasm]

101. Nickel transport via ABC system (uptake, periplasm) (NI2uabcpp), EC 3.6.3.24
   ATP [cytosol] + H2O [cytosol] + Nickel [periplasm] -> H+ [cytosol] + ADP [cytosol] + Phosphate [cytosol] + Nickel [cytosol]

102. Nitrite transport via diffusion (extracellular to periplasm) (NO2tex)
   Nitrite [extracellular space] <-> Nitrite [periplasm]

103. Nitrite transport in via proton symport, reversible (periplasm) (NO2t2rpp)
   H+ [periplasm] + Nitrite [periplasm] <-> H+ [cytosol] + Nitrite [cytosol]
   Genes: VBICanLib130745_0965

104. Oxygen transport via diffusion (extracellular to periplasm) (O2tex)
   O2 [extracellular space] <-> O2 [periplasm]

105. O2 transport via diffusion (periplasm) (O2tpp)
   O2 [periplasm] <-> O2 [cytosol]

106. Octanoate transport via diffusion (extracellular to periplasm) (OCTAtex)
   Octanoate (n-C8:0) [extracellular space] <-> Octanoate (n-C8:0) [periplasm]

107. Pentasulfonate transport via diffusion  extracellular to periplasm (PENTSOtex)
   Pentanesulfonate [extracellular space] <-> Pentanesulfonate [periplasm]

108. Pentso3abcpp (pentso3abcpp)
   ATP [cytosol] + H2O [cytosol] + Pentanesulfonate [periplasm] -> H+ [cytosol] + ADP [cytosol] + Phosphate [cytosol] + Pentanesulfonate [cytosol]
   Genes: VBICanLib130745_0653

109. L-phenylalanine transport via diffusion (extracellular to periplasm) (PHEtex)
   L-Phenylalanine [extracellular space] <-> L-Phenylalanine [periplasm]

110. L-phenylalanine reversible transport via proton symport (periplasm) (PHEt2rpp)
   H+ [periplasm] + L-Phenylalanine [periplasm] <-> H+ [cytosol] + L-Phenylalanine [cytosol]

111. Phosphate reversible transport via symport (periplasm) (PIt2rpp)
   H+ [periplasm] + Phosphate [periplasm] <-> H+ [cytosol] + Phosphate [cytosol]

112. Phosphate transport via diffusion (extracellular to periplasm) (PItex)
   Phosphate [extracellular space] <-> Phosphate [periplasm]

113. Phosphate transport via ABC system (uptake, periplasm) (PIuabcpp), EC 3.6.3.27
   ATP [cytosol] + H2O [cytosol] + Phosphate [periplasm] -> H+ [cytosol] + ADP [cytosol] + 2 Phosphate [cytosol]
   Genes: (VBICanLib130745_0539) or (VBICanLib130745_0540) or (VBICanLib130745_0541)

114. L-proline transport via diffusion (extracellular to periplasm) (PROtex)
   L-Proline [extracellular space] <-> L-Proline [periplasm]

115. Putrescine transport via diffusion (extracellular to periplasm) (PTRCtex)
   Putrescine [extracellular space] <-> Putrescine [periplasm]

116. Putrescine transport via ABC system (periplasm) (PTRCabcpp), EC 3.6.3.31
   ATP [cytosol] + H2O [cytosol] + Putrescine [periplasm] -> H+ [cytosol] + ADP [cytosol] + Phosphate [cytosol] + Putrescine [cytosol]
   Genes: (VBICanLib130745_0019) or (VBICanLib130745_0801) or (VBICanLib130745_0850)

117. P Xylt1 (P_Xylt1)
   P-methyltoluene [extracellular space] <-> P-methyltoluene [periplasm]

118. P XYLtpp (P_XYLtpp)
   P-methyltoluene [periplasm] <-> P-methyltoluene [cytosol]

119. Quinate transport via diffusion (extracellular to periplasm) (QUIN2tex)
   Quinate [extracellular space] <-> Quinate [periplasm]

120. Quinateproton symport transport (QUINtpp)
   H+ [periplasm] + Quinate [periplasm] <-> H+ [cytosol] + Quinate [cytosol]

121. Ribose transport via diffusion (extracellular to periplasm) (RIBtex)
   D-Ribose [extracellular space] <-> D-Ribose [periplasm]

122. D-ribose transport via ABC system (periplasm) (RIBabcpp), EC 3.6.3.17
   ATP [cytosol] + H2O [cytosol] + D-Ribose [periplasm] -> H+ [cytosol] + ADP [cytosol] + Phosphate [cytosol] + D-Ribose [cytosol]
   Genes: (VBICanLib130745_0691) or (VBICanLib130745_0653)

123. Ribokinase (RBK), EC 2.7.1.15
   ATP + D-Ribose <-> H+ + ADP + Alpha-D-Ribose 5-phosphate  (cytosol)

124. L-serine transport via diffusion (extracellular to periplasm) (SERtex)
   L-Serine [extracellular space] <-> L-Serine [periplasm]

125. L-serine reversible transport via proton symport (periplasm) (SERt2rpp)
   H+ [periplasm] + L-Serine [periplasm] <-> H+ [cytosol] + L-Serine [cytosol]

126. Sulfate transport via sodium symport (SO4t4_2)
   2 Sodium [extracellular space] + Sulfate [extracellular space] <-> Sulfate [cytosol] + 2 Sodium [cytosol]

127. Sulfate transport via diffusion (extracellular to periplasm) (SO4tex)
   Sulfate [extracellular space] <-> Sulfate [periplasm]

128. Spermidine transport via diffusion (extracellular to periplasm) (SPMDtex)
   Spermidine [extracellular space] <-> Spermidine [periplasm]

129. Spermidine transport via ABC system (periplasm) (SPMDabcpp), EC 3.6.3.31
   ATP [cytosol] + H2O [cytosol] + Spermidine [periplasm] -> H+ [cytosol] + ADP [cytosol] + Phosphate [cytosol] + Spermidine [cytosol]
   Genes: VBICanLib130745_0019

130. Succinate transport via diffusion (extracellular to periplasm) (SUCCtex)
   Succinate [extracellular space] <-> Succinate [periplasm]

131. Succinate transport via proton symport (2 H) (periplasm) (SUCCt2_2pp)
   2 H+ [periplasm] + Succinate [periplasm] -> 2 H+ [cytosol] + Succinate [cytosol]
   Genes: VBICanLib130745_0564

132. T4HCINNM transport via diffusion  extracellular to periplasm (T4HCINNMtex)
   Trans 4 Hydroxycinnamate [extracellular space] <-> Trans 4 Hydroxycinnamate [periplasm]

133. T4HCINNM transport via diffusion  periplasm (T4HCINNMtpp)
   Trans 4 Hydroxycinnamate [periplasm] <-> Trans 4 Hydroxycinnamate [cytosol]

134. Taurine transport via diffusion (extracellular to periplasm) (TAURtex)
   Taurine [extracellular space] <-> Taurine [periplasm]

135. Taurine transport via ABC system (periplasm) (TAURabcpp), EC 3.6.3.36
   ATP [cytosol] + H2O [cytosol] + Taurine [periplasm] -> H+ [cytosol] + ADP [cytosol] + Phosphate [cytosol] + Taurine [cytosol]
   Genes: VBICanLib130745_0058

136. L-threonine transport via diffusion (extracellular to periplasm) (THRtex)
   L-Threonine [extracellular space] <-> L-Threonine [periplasm]

137. L-threonine transport via ABC system (periplasm) (THRabcpp)
   ATP [cytosol] + H2O [cytosol] + L-Threonine [periplasm] -> H+ [cytosol] + ADP [cytosol] + Phosphate [cytosol] + L-Threonine [cytosol]
   Genes: (VBICanLib130745_0501) and (VBICanLib130745_0823)

138. Toluene  outer membrane porin transport (TOLtex)
   Toluene [extracellular space] <-> Toluene [periplasm]

139. Toluene transport via diffusion (TOLtpp)
   Toluene [periplasm] <-> Toluene [cytosol]
   Genes: VBICanLib130745_0058

140. Thiosulfate transport via diffusion (extracellular to periplasm) (TSULtex)
   Thiosulfate [extracellular space] <-> Thiosulfate [periplasm]

141. Tetradecanoate transport via facilitated irreversible diffusion (extracellular to periplasm) (TTDCAtexi)
   Tetradecanoate (n-C14:0) [extracellular space] <-> Tetradecanoate (n-C14:0) [periplasm]

142. L-tyrosine transport via diffusion (extracellular to periplasm) (TYRtex)
   L-Tyrosine [extracellular space] <-> L-Tyrosine [periplasm]

143. L-tyrosine reversible transport via proton symport (periplasm) (TYRt2rpp)
   H+ [periplasm] + L-Tyrosine [periplasm] <-> H+ [cytosol] + L-Tyrosine [cytosol]

144. L-valine transport via diffusion (extracellular to periplasm) (VALtex)
   L-Valine [extracellular space] <-> L-Valine [periplasm]

145. L-valine transport via ABC system (periplasm) (VALabcpp)
   ATP [cytosol] + H2O [cytosol] + L-Valine [periplasm] -> H+ [cytosol] + ADP [cytosol] + Phosphate [cytosol] + L-Valine [cytosol]
   Genes: ((VBICanLib130745_1064) and (VBICanLib130745_0058)) or ((VBICanLib130745_1063) and (VBICanLib130745_1064) and (VBICanLib130745_0058) and (VBICanLib130745_0057))

146. Vanillin transport via diffusion  extracellular to periplasm (VANLNtex)
   Vanillin [extracellular space] <-> Vanillin [periplasm]
   Genes: VBICanLib130745_0528

147. Vanillinproton symport transport (VNLNpp)
   H+ [periplasm] + Vanillin [periplasm] <-> H+ [cytosol] + Vanillin [cytosol]

148. Vanillate transport via diffusion  extracellular to periplasm (VANLTtex)
   Vanillate [extracellular space] <-> Vanillate [periplasm]
   Genes: (VBICanLib130745_0691) or (VBICanLib130745_0243)

149. Vanillateproton symport transport (VANKpp)
   H+ [periplasm] + Vanillate [periplasm] <-> H+ [cytosol] + Vanillate [cytosol]
   Genes: VBICanLib130745_0909

Genes: VBICanLib130745_0773, VBICanLib130745_0297, VBICanLib130745_1064, VBICanLib130745_0058, VBICanLib130745_1063, VBICanLib130745_0057, VBICanLib130745_0056, VBICanLib130745_0244, VBICanLib130745_0243, VBICanLib130745_0541, VBICanLib130745_0653, VBICanLib130745_0691, VBICanLib130745_0382, VBICanLib130745_0840, VBICanLib130745_0652, VBICanLib130745_0501, VBICanLib130745_0719, VBICanLib130745_0753, VBICanLib130745_0787, VBICanLib130745_0690, VBICanLib130745_0687, VBICanLib130745_0077, VBICanLib130745_0254, VBICanLib130745_0071, VBICanLib130745_0907, VBICanLib130745_0410, VBICanLib130745_0569, VBICanLib130745_1002, VBICanLib130745_1004, VBICanLib130745_0055, VBICanLib130745_0858, VBICanLib130745_0549, VBICanLib130745_0909, VBICanLib130745_1112, VBICanLib130745_0019, VBICanLib130745_0801, VBICanLib130745_0850, VBICanLib130745_0269, VBICanLib130745_0965, VBICanLib130745_0539, VBICanLib130745_0540, VBICanLib130745_0564, VBICanLib130745_0823, VBICanLib130745_0528